superpathway of chorismate metabolism in Escherichia coli
Subsystem of Escherichia_coli_str__K-12_substr__MG1655_SEED_model (Waschina/gapseqEval), a genome-scale metabolic model of Escherichia coli. It holds 3 reactions and 3 genes.
The model file names no subsystems; reactions are grouped by the subsystem or pathway that their identifiers have in BiGG, VMH, KEGG or MetaCyc, so a group may be only a fragment of its pathway.

reaction | equation | compartment | EC | gene rule | PMID
rxn00299_c0: GTP 7,8-8,9-dihydrolase | H2O + GTP → Formate + H+ + 7,8-Dihydroneopterin 3'-triphosphate | cytosol_0 | 3.5.4.16 | fig|511145.696.peg.1634 or fig|511145.696.peg.41 | -
rxn01093_c0: ATP:2,3-dihydroxybenzoate adenylyltransferase | ATP + 2,3-Dihydroxybenzoate ⇌ PPi + (2,3-Dihydroxybenzoyl)adenylate | cytosol_0 | 2.7.7.58 | fig|511145.696.peg.3298 | -
rxn08333_c0: 1,4-dihydroxy-2-naphthoate octaprenyltransferase | Farnesylfarnesylgeraniol + 1-4-Dihydroxy-2-naphthoate → 2-Demethylmenaquinol 8 + PPi + CO2 | cytosol_0 | 2.5.1.74 | unknown gene | -